Reactions with no subsystem in an organism or community that the file does not name (part 2 of 3)
Subsystem of Psychrobacter_sp_S40_bc35_testmultiplegenomes (TheMEMOLab/SalmonMicrobialGenomeAtlas_SMGA), a genome-scale metabolic model of an organism or community that the file does not name. It holds 297 reactions and 240 genes.

105. Lysophospholipase L1 2 acylglycerophosphotidate n C14 0 periplasm (R_rxn08797), EC 3.1.1.5
   H2O + 1-tetradecanoyl-sn-glycerol 3-phosphate ⇌ H+ + Glycerol 3-phosphate + Tetradecanoate (n-C14:0)  (cytosol)
   Genes: Psychrobacter_sp._S40_bc35__testmultiplegenomes.RAST.CDS.2074 or Psychrobacter_sp._S40_bc35__testmultiplegenomes.RAST.CDS.2075 or Psychrobacter_sp._S40_bc35__testmultiplegenomes.RAST.CDS.76

106. Lysophospholipase L2 2 acylglycerophosphotidate n C14 0 (R_rxn08818), EC 3.1.1.5
   H2O + 2-tetradecanoyl-sn-glycerol 3-phosphate ⇌ 2 H+ + Glycerol 3-phosphate + Tetradecanoate (n-C14:0)  (cytosol)
   Genes: Psychrobacter_sp._S40_bc35__testmultiplegenomes.RAST.CDS.76 or Psychrobacter_sp._S40_bc35__testmultiplegenomes.RAST.CDS.2075 or Psychrobacter_sp._S40_bc35__testmultiplegenomes.RAST.CDS.2074

107. Lysophospholipase L2 2 acylglycerophosphotidate n C16 0 (R_rxn08820), EC 3.1.1.5
   H2O + 2-hexadecanoyl-sn-glycerol 3-phosphate ⇌ 2 H+ + Glycerol 3-phosphate + Hexadecanoate (n-C16:0)  (cytosol)
   Genes: Psychrobacter_sp._S40_bc35__testmultiplegenomes.RAST.CDS.76 or Psychrobacter_sp._S40_bc35__testmultiplegenomes.RAST.CDS.2075 or Psychrobacter_sp._S40_bc35__testmultiplegenomes.RAST.CDS.2074

108. Lysophospholipase L2 2 acylglycerophosphotidate n C16 1 (R_rxn08821), EC 3.1.1.5
   H2O + 2-hexadec-9-enoyl-sn-glycerol 3-phosphate ⇌ 2 H+ + Glycerol 3-phosphate + Hexadecenoate (n-C16:1)  (cytosol)
   Genes: Psychrobacter_sp._S40_bc35__testmultiplegenomes.RAST.CDS.76 or Psychrobacter_sp._S40_bc35__testmultiplegenomes.RAST.CDS.2075 or Psychrobacter_sp._S40_bc35__testmultiplegenomes.RAST.CDS.2074

109. Lysophospholipase L2 2 acylglycerophosphotidate n C18 0 (R_rxn08822), EC 3.1.1.5
   H2O + 2-octadecanoyl-sn-glycerol 3-phosphate ⇌ 2 H+ + Glycerol 3-phosphate + Octadecanoate (n-C18:0)  (cytosol)
   Genes: Psychrobacter_sp._S40_bc35__testmultiplegenomes.RAST.CDS.76 or Psychrobacter_sp._S40_bc35__testmultiplegenomes.RAST.CDS.2075 or Psychrobacter_sp._S40_bc35__testmultiplegenomes.RAST.CDS.2074

110. Lysophospholipase L2 2 acylglycerophosphotidate n C18 1 (R_rxn08823), EC 3.1.1.5
   H2O + 2-octadec-11-enoyl-sn-glycerol 3-phosphate ⇌ 2 H+ + Glycerol 3-phosphate + Octadecenoate (n-C18:1)  (cytosol)
   Genes: Psychrobacter_sp._S40_bc35__testmultiplegenomes.RAST.CDS.76 or Psychrobacter_sp._S40_bc35__testmultiplegenomes.RAST.CDS.2074 or Psychrobacter_sp._S40_bc35__testmultiplegenomes.RAST.CDS.2075

111. Phosphatidylglycerol synthase n C12 0 (R_rxn09108), EC 2.7.8.5
   Glycerol 3-phosphate + CDP-1,2-didodecanoylglycerol ⇌ CMP + Phosphatidylglycerophosphate (didodecanoyl, n-C12:0)  (cytosol)
   Genes: Psychrobacter_sp._S40_bc35__testmultiplegenomes.RAST.CDS.1286

112. phosphatidylglycerol phosphate phosphatase periplasm n C14 0 (R_rxn09101), EC 3.1.3.27
   H2O + Phosphatidylglycerophosphate (didodecanoyl, n-C12:0) → H+ + Phosphate + Phosphatidylglycerol (didodecanoyl, n-C12:0)  (cytosol)
   Genes: Psychrobacter_sp._S40_bc35__testmultiplegenomes.RAST.CDS.848

113. Phosphatidylglycerol synthase n C14 0 (R_rxn09109), EC 2.7.8.5
   Glycerol 3-phosphate + CDP-1,2-ditetradecanoylglycerol ⇌ CMP + Phosphatidylglycerophosphate (ditetradecanoyl, n-C14:0)  (cytosol)
   Genes: Psychrobacter_sp._S40_bc35__testmultiplegenomes.RAST.CDS.1286

114. phosphatidylglycerol phosphate phosphatase periplasm n C14 0 (R_rxn09102), EC 3.1.3.27
   H2O + Phosphatidylglycerophosphate (ditetradecanoyl, n-C14:0) → H+ + Phosphate + Phosphatidylglycerol (ditetradecanoyl, n-C14:0)  (cytosol)
   Genes: Psychrobacter_sp._S40_bc35__testmultiplegenomes.RAST.CDS.848

115. Phosphatidylglycerol synthase n C14 1 (R_rxn09110), EC 2.7.8.5
   Glycerol 3-phosphate + CDP-1,2-ditetradec-7-enoylglycerol ⇌ CMP + Phosphatidylglycerophosphate (ditetradec-7-enoyl, n-C14:1)  (cytosol)
   Genes: Psychrobacter_sp._S40_bc35__testmultiplegenomes.RAST.CDS.1286

116. phosphatidylglycerol phosphate phosphatase periplasm n C14 1 (R_rxn09103), EC 3.1.3.27
   H2O + Phosphatidylglycerophosphate (ditetradec-7-enoyl, n-C14:1) → H+ + Phosphate + Phosphatidylglycerol (ditetradec-7-enoyl, n-C14:1)  (cytosol)
   Genes: Psychrobacter_sp._S40_bc35__testmultiplegenomes.RAST.CDS.848

117. Phosphatidylglycerol synthase n C16 0 (R_rxn09111), EC 2.7.8.5
   Glycerol 3-phosphate + CDP-1,2-dihexadecanoylglycerol ⇌ CMP + Phosphatidylglycerophosphate (dihexadecanoyl, n-C16:0)  (cytosol)
   Genes: Psychrobacter_sp._S40_bc35__testmultiplegenomes.RAST.CDS.1286

118. phosphatidylglycerol phosphate phosphatase periplasm n C16 0 (R_rxn09104), EC 3.1.3.27
   H2O + Phosphatidylglycerophosphate (dihexadecanoyl, n-C16:0) → H+ + Phosphate + Phosphatidylglycerol (dihexadecanoyl, n-C16:0)  (cytosol)
   Genes: Psychrobacter_sp._S40_bc35__testmultiplegenomes.RAST.CDS.848

119. apolipoprotein N acyltransferase phosphatidylglycerol periplasm (R_rxn08120)
   alipp + Phosphatidylglycerol (dihexadecanoyl, n-C16:0) ⇌ H+ + lipp + 2-Acyl-sn-glycero-3-phosphoglycerol (n-C16:0)  (cytosol)
   Genes: Psychrobacter_sp._S40_bc35__testmultiplegenomes.RAST.CDS.675 or Psychrobacter_sp._S40_bc35__testmultiplegenomes.RAST.CDS.3088

120. Lysophospholipase L2 2 acylglycerophosphoglycerol n C16 0 (R_rxn08848), EC 3.1.1.5
   H2O + 2-Acyl-sn-glycero-3-phosphoglycerol (n-C16:0) ⇌ H+ + Hexadecanoate (n-C16:0) + Glycerophosphoglycerol  (cytosol)
   Genes: Psychrobacter_sp._S40_bc35__testmultiplegenomes.RAST.CDS.2074 or Psychrobacter_sp._S40_bc35__testmultiplegenomes.RAST.CDS.2075 or Psychrobacter_sp._S40_bc35__testmultiplegenomes.RAST.CDS.76

121. Lysophospholipase L1 2 acylglycerophosphoglycerol n C14 0 periplasm (R_rxn08811), EC 3.1.1.5
   H2O + 1-Acyl-sn-glycero-3-phosphoglycerol (n-C14:0) ⇌ H+ + Tetradecanoate (n-C14:0) + Glycerophosphoglycerol  (cytosol)
   Genes: Psychrobacter_sp._S40_bc35__testmultiplegenomes.RAST.CDS.76 or Psychrobacter_sp._S40_bc35__testmultiplegenomes.RAST.CDS.2074 or Psychrobacter_sp._S40_bc35__testmultiplegenomes.RAST.CDS.2075

122. Lysophospholipase L1 2 acylglycerophosphoglycerol n C14 1 periplasm (R_rxn08812), EC 3.1.1.5
   H2O + 1-Acyl-sn-glycero-3-phosphoglycerol (n-C14:1) ⇌ H+ + Tetradecenoate (n-C14:1) + Glycerophosphoglycerol  (cytosol)
   Genes: Psychrobacter_sp._S40_bc35__testmultiplegenomes.RAST.CDS.76 or Psychrobacter_sp._S40_bc35__testmultiplegenomes.RAST.CDS.2075 or Psychrobacter_sp._S40_bc35__testmultiplegenomes.RAST.CDS.2074

123. Lysophospholipase L1 2 acylglycerophosphoglycerol n C16 0 periplasm (R_rxn08813), EC 3.1.1.5
   H2O + 1-Acyl-sn-glycero-3-phosphoglycerol (n-C16:0) ⇌ H+ + Hexadecanoate (n-C16:0) + Glycerophosphoglycerol  (cytosol)
   Genes: Psychrobacter_sp._S40_bc35__testmultiplegenomes.RAST.CDS.2074 or Psychrobacter_sp._S40_bc35__testmultiplegenomes.RAST.CDS.2075 or Psychrobacter_sp._S40_bc35__testmultiplegenomes.RAST.CDS.76

124. Lysophospholipase L1 2 acylglycerophosphoglycerol n C16 1 periplasm (R_rxn08814), EC 3.1.1.5
   H2O + 1-Acyl-sn-glycero-3-phosphoglycerol (n-C16:1) ⇌ H+ + Hexadecenoate (n-C16:1) + Glycerophosphoglycerol  (cytosol)
   Genes: Psychrobacter_sp._S40_bc35__testmultiplegenomes.RAST.CDS.2074 or Psychrobacter_sp._S40_bc35__testmultiplegenomes.RAST.CDS.2075 or Psychrobacter_sp._S40_bc35__testmultiplegenomes.RAST.CDS.76

125. Lysophospholipase L1 2 acylglycerophosphoglycerol n C18 0 periplasm (R_rxn08815), EC 3.1.1.5
   H2O + 1-Acyl-sn-glycero-3-phosphoglycerol (n-C18:0) ⇌ H+ + Octadecanoate (n-C18:0) + Glycerophosphoglycerol  (cytosol)
   Genes: Psychrobacter_sp._S40_bc35__testmultiplegenomes.RAST.CDS.76 or Psychrobacter_sp._S40_bc35__testmultiplegenomes.RAST.CDS.2075 or Psychrobacter_sp._S40_bc35__testmultiplegenomes.RAST.CDS.2074

126. Lysophospholipase L1 2 acylglycerophosphoglycerol n C18 1 periplasm (R_rxn08816), EC 3.1.1.5
   H2O + 1-Acyl-sn-glycero-3-phosphoglycerol (n-C18:1) ⇌ H+ + Glycerophosphoglycerol + Octadecenoate (n-C18:1)  (cytosol)
   Genes: Psychrobacter_sp._S40_bc35__testmultiplegenomes.RAST.CDS.76 or Psychrobacter_sp._S40_bc35__testmultiplegenomes.RAST.CDS.2075 or Psychrobacter_sp._S40_bc35__testmultiplegenomes.RAST.CDS.2074

127. Lysophospholipase L2 2 acylglycerophosphoglycerol n C14 0 (R_rxn08846), EC 3.1.1.5
   H2O + 2-Acyl-sn-glycero-3-phosphoglycerol (n-C14:0) ⇌ H+ + Tetradecanoate (n-C14:0) + Glycerophosphoglycerol  (cytosol)
   Genes: Psychrobacter_sp._S40_bc35__testmultiplegenomes.RAST.CDS.2075 or Psychrobacter_sp._S40_bc35__testmultiplegenomes.RAST.CDS.2074 or Psychrobacter_sp._S40_bc35__testmultiplegenomes.RAST.CDS.76

128. Lysophospholipase L2 2 acylglycerophosphoglycerol n C16 1 (R_rxn08849), EC 3.1.1.5
   H2O + 2-Acyl-sn-glycero-3-phosphoglycerol (n-C16:1) ⇌ H+ + Hexadecenoate (n-C16:1) + Glycerophosphoglycerol  (cytosol)
   Genes: Psychrobacter_sp._S40_bc35__testmultiplegenomes.RAST.CDS.2075 or Psychrobacter_sp._S40_bc35__testmultiplegenomes.RAST.CDS.2074 or Psychrobacter_sp._S40_bc35__testmultiplegenomes.RAST.CDS.76

129. Lysophospholipase L2 2 acylglycerophosphoglycerol n C18 0 (R_rxn08850), EC 3.1.1.5
   H2O + 2-Acyl-sn-glycero-3-phosphoglycerol (n-C18:0) ⇌ H+ + Octadecanoate (n-C18:0) + Glycerophosphoglycerol  (cytosol)
   Genes: Psychrobacter_sp._S40_bc35__testmultiplegenomes.RAST.CDS.76 or Psychrobacter_sp._S40_bc35__testmultiplegenomes.RAST.CDS.2074 or Psychrobacter_sp._S40_bc35__testmultiplegenomes.RAST.CDS.2075

130. Lysophospholipase L2 2 acylglycerophosphoglycerol n C18 1 (R_rxn08851), EC 3.1.1.5
   H2O + 2-Acyl-sn-glycero-3-phosphoglycerol (n-C18:1) ⇌ H+ + Glycerophosphoglycerol + Octadecenoate (n-C18:1)  (cytosol)
   Genes: Psychrobacter_sp._S40_bc35__testmultiplegenomes.RAST.CDS.2075 or Psychrobacter_sp._S40_bc35__testmultiplegenomes.RAST.CDS.2074 or Psychrobacter_sp._S40_bc35__testmultiplegenomes.RAST.CDS.76

131. Lysophospholipase L2 2 acylglycerophosphoethanolamine n C18 1 (R_rxn08844), EC 3.1.1.5
   H2O + 2-Acyl-sn-glycero-3-phosphoethanolamine (n-C18:1) ⇌ H+ + Sn-Glycero-3-phosphoethanolamine + Octadecenoate (n-C18:1)  (cytosol)
   Genes: Psychrobacter_sp._S40_bc35__testmultiplegenomes.RAST.CDS.76 or Psychrobacter_sp._S40_bc35__testmultiplegenomes.RAST.CDS.2075 or Psychrobacter_sp._S40_bc35__testmultiplegenomes.RAST.CDS.2074

132. Lysophospholipase L1 2 acylglycerophosphoethanolamine n C14 0 periplasm (R_rxn08804), EC 3.1.1.5
   H2O + 1-Acyl-sn-glycero-3-phosphoethanolamine (n-C14:0) ⇌ H+ + Sn-Glycero-3-phosphoethanolamine + Tetradecanoate (n-C14:0)  (cytosol)
   Genes: Psychrobacter_sp._S40_bc35__testmultiplegenomes.RAST.CDS.2075 or Psychrobacter_sp._S40_bc35__testmultiplegenomes.RAST.CDS.2074 or Psychrobacter_sp._S40_bc35__testmultiplegenomes.RAST.CDS.76

133. Lysophospholipase L1 2 acylglycerophosphoethanolamine n C14 1 periplasm (R_rxn08805), EC 3.1.1.5
   H2O + 1-Acyl-sn-glycero-3-phosphoethanolamine (n-C14:1) ⇌ H+ + Sn-Glycero-3-phosphoethanolamine + Tetradecenoate (n-C14:1)  (cytosol)
   Genes: Psychrobacter_sp._S40_bc35__testmultiplegenomes.RAST.CDS.76 or Psychrobacter_sp._S40_bc35__testmultiplegenomes.RAST.CDS.2075 or Psychrobacter_sp._S40_bc35__testmultiplegenomes.RAST.CDS.2074

134. Lysophospholipase L1 2 acylglycerophosphoethanolamine n C16 0 periplasm (R_rxn08806), EC 3.1.1.5
   H2O + 1-Acyl-sn-glycero-3-phosphoethanolamine (n-C16:0) ⇌ H+ + Hexadecanoate (n-C16:0) + Sn-Glycero-3-phosphoethanolamine  (cytosol)
   Genes: Psychrobacter_sp._S40_bc35__testmultiplegenomes.RAST.CDS.2074 or Psychrobacter_sp._S40_bc35__testmultiplegenomes.RAST.CDS.2075 or Psychrobacter_sp._S40_bc35__testmultiplegenomes.RAST.CDS.76

135. Lysophospholipase L1 2 acylglycerophosphoethanolamine n C16 1 periplasm (R_rxn08807), EC 3.1.1.5
   H2O + 1-Acyl-sn-glycero-3-phosphoethanolamine (n-C16:1) ⇌ H+ + Sn-Glycero-3-phosphoethanolamine + Hexadecenoate (n-C16:1)  (cytosol)
   Genes: Psychrobacter_sp._S40_bc35__testmultiplegenomes.RAST.CDS.76 or Psychrobacter_sp._S40_bc35__testmultiplegenomes.RAST.CDS.2075 or Psychrobacter_sp._S40_bc35__testmultiplegenomes.RAST.CDS.2074

136. Lysophospholipase L2 2 acylglycerophosphoethanolamine n C14 0 (R_rxn08839), EC 3.1.1.5
   H2O + 2-Acyl-sn-glycero-3-phosphoethanolamine (n-C14:0) ⇌ H+ + Sn-Glycero-3-phosphoethanolamine + Tetradecanoate (n-C14:0)  (cytosol)
   Genes: Psychrobacter_sp._S40_bc35__testmultiplegenomes.RAST.CDS.76 or Psychrobacter_sp._S40_bc35__testmultiplegenomes.RAST.CDS.2074 or Psychrobacter_sp._S40_bc35__testmultiplegenomes.RAST.CDS.2075

137. Lysophospholipase L2 2 acylglycerophosphoethanolamine n C16 0 (R_rxn08841), EC 3.1.1.5
   H2O + 2-Acyl-sn-glycero-3-phosphoethanolamine (n-C16:0) ⇌ H+ + Hexadecanoate (n-C16:0) + Sn-Glycero-3-phosphoethanolamine  (cytosol)
   Genes: Psychrobacter_sp._S40_bc35__testmultiplegenomes.RAST.CDS.2075 or Psychrobacter_sp._S40_bc35__testmultiplegenomes.RAST.CDS.2074 or Psychrobacter_sp._S40_bc35__testmultiplegenomes.RAST.CDS.76

138. Lysophospholipase L2 2 acylglycerophosphoethanolamine n C16 1 (R_rxn08842), EC 3.1.1.5
   H2O + 2-Acyl-sn-glycero-3-phosphoethanolamine (n-C16:1) ⇌ H+ + Sn-Glycero-3-phosphoethanolamine + Hexadecenoate (n-C16:1)  (cytosol)
   Genes: Psychrobacter_sp._S40_bc35__testmultiplegenomes.RAST.CDS.76 or Psychrobacter_sp._S40_bc35__testmultiplegenomes.RAST.CDS.2075 or Psychrobacter_sp._S40_bc35__testmultiplegenomes.RAST.CDS.2074

139. Lysophospholipase L2 2 acylglycerophosphoethanolamine n C18 0 (R_rxn08843), EC 3.1.1.5
   H2O + 2-Acyl-sn-glycero-3-phosphoethanolamine (n-C18:0) ⇌ H+ + Sn-Glycero-3-phosphoethanolamine + Octadecanoate (n-C18:0)  (cytosol)
   Genes: Psychrobacter_sp._S40_bc35__testmultiplegenomes.RAST.CDS.2075 or Psychrobacter_sp._S40_bc35__testmultiplegenomes.RAST.CDS.2074 or Psychrobacter_sp._S40_bc35__testmultiplegenomes.RAST.CDS.76

140. Phospholipase A1 phosphatidate n C18 0 periplasm (R_rxn09128), EC 3.1.1.32
   H2O + 1,2-dioctadecanoyl-sn-glycerol 3-phosphate ⇌ H+ + Octadecanoate (n-C18:0) + 2-octadecanoyl-sn-glycerol 3-phosphate  (cytosol)
   Genes: Psychrobacter_sp._S40_bc35__testmultiplegenomes.RAST.CDS.1366

141. fatty acid CoA ligase hexadecenoate peroxisomal (R_rxn09450)
   ATP + CoA + Hexadecenoate (n-C16:1) → Diphosphate + AMP + Hexadecenoyl-CoA (n-C16:1CoA)  (cytosol)
   Genes: Psychrobacter_sp._S40_bc35__testmultiplegenomes.RAST.CDS.1242 or Psychrobacter_sp._S40_bc35__testmultiplegenomes.RAST.CDS.1243 or Psychrobacter_sp._S40_bc35__testmultiplegenomes.RAST.CDS.531 or Psychrobacter_sp._S40_bc35__testmultiplegenomes.RAST.CDS.1920 or Psychrobacter_sp._S40_bc35__testmultiplegenomes.RAST.CDS.2691 or Psychrobacter_sp._S40_bc35__testmultiplegenomes.RAST.CDS.2692 or Psychrobacter_sp._S40_bc35__testmultiplegenomes.RAST.CDS.532

142. fatty acid CoA ligase octadecenoate (R_rxn09448)
   ATP + CoA + Octadecenoate (n-C18:1) → Diphosphate + AMP + Octadecenoyl-CoA (n-C18:1CoA)  (cytosol)
   Genes: Psychrobacter_sp._S40_bc35__testmultiplegenomes.RAST.CDS.531 or Psychrobacter_sp._S40_bc35__testmultiplegenomes.RAST.CDS.1243 or Psychrobacter_sp._S40_bc35__testmultiplegenomes.RAST.CDS.1242 or Psychrobacter_sp._S40_bc35__testmultiplegenomes.RAST.CDS.2691 or Psychrobacter_sp._S40_bc35__testmultiplegenomes.RAST.CDS.1920 or Psychrobacter_sp._S40_bc35__testmultiplegenomes.RAST.CDS.2692 or Psychrobacter_sp._S40_bc35__testmultiplegenomes.RAST.CDS.532

143. apolipoprotein N acyltransferase phosphatidylethanolamine periplasm (R_rxn08119)
   alipp + Phosphatidylethanolamine (dihexadecanoyl, n-C16:0) ⇌ H+ + 2-Acyl-sn-glycero-3-phosphoethanolamine (n-C16:0) + lipp  (cytosol)
   Genes: Psychrobacter_sp._S40_bc35__testmultiplegenomes.RAST.CDS.3088 or Psychrobacter_sp._S40_bc35__testmultiplegenomes.RAST.CDS.675

144. Phosphatidylglycerol synthase n C16 1 (R_rxn09112), EC 2.7.8.5
   Glycerol 3-phosphate + CDP-1,2-dihexadec-9-enoylglycerol ⇌ CMP + Phosphatidylglycerophosphate (dihexadec-9-enoyl, n-C16:1)  (cytosol)
   Genes: Psychrobacter_sp._S40_bc35__testmultiplegenomes.RAST.CDS.1286

145. phosphatidylglycerol phosphate phosphatase periplasm n C16 1 (R_rxn09105), EC 3.1.3.27
   H2O + Phosphatidylglycerophosphate (dihexadec-9-enoyl, n-C16:1) → H+ + Phosphate + Phosphatidylglycerol (dihexadec-9-enoyl, n-C16:1)  (cytosol)
   Genes: Psychrobacter_sp._S40_bc35__testmultiplegenomes.RAST.CDS.848

146. Phosphatidylglycerol synthase n C18 0 (R_rxn09113), EC 2.7.8.5
   Glycerol 3-phosphate + CDP-1,2-dioctadecanoylglycerol ⇌ CMP + Phosphatidylglycerophosphate (dioctadecanoyl, n-C18:0)  (cytosol)
   Genes: Psychrobacter_sp._S40_bc35__testmultiplegenomes.RAST.CDS.1286

147. phosphatidylglycerol phosphate phosphatase periplasm n C18 0 (R_rxn09106), EC 3.1.3.27
   H2O + Phosphatidylglycerophosphate (dioctadecanoyl, n-C18:0) → H+ + Phosphate + Phosphatidylglycerol (dioctadecanoyl, n-C18:0)  (cytosol)
   Genes: Psychrobacter_sp._S40_bc35__testmultiplegenomes.RAST.CDS.848

148. stearoyl cardiolipin synthase (R_rxn10336)
   2 Phosphatidylglycerol (dioctadecanoyl, n-C18:0) → Glycerol + Cardiolipin (tetraoctadecanoyl, n-C18:0)  (cytosol)
   Genes: unknown gene

149. glycerol 3 phosphate acyl coa acyltransferase 16 0 (R_rxn10202), EC 2.3.1.15
   H+ + Glycerol 3-phosphate + Palmitoyl-CoA (n-C16:0CoA) → CoA + 1-hexadecanoyl-sn-glycerol 3-phosphate  (cytosol)
   Genes: Psychrobacter_sp._S40_bc35__testmultiplegenomes.RAST.CDS.1192

150. myristoyl glycerol 3 phosphate O acyltransferase (R_rxn10203), EC 2.3.1.15
   Glycerol 3-phosphate + Tetradecanoyl-CoA (n-C14:0CoA) → CoA + 1-tetradecanoyl-sn-glycerol 3-phosphate  (cytosol)
   Genes: Psychrobacter_sp._S40_bc35__testmultiplegenomes.RAST.CDS.1192

151. isoheptadecanoyl CDPdiacylglycerol sn glycerol 3 phosphate 3 phosphatidyltransferase (R_rxn10259), EC 2.7.8.5
   Glycerol 3-phosphate + cdpdihpdecg ⇌ CMP + pgpi17  (cytosol)
   Genes: Psychrobacter_sp._S40_bc35__testmultiplegenomes.RAST.CDS.1286

152. isoheptadecanoyl Phosphatidylglycerophosphate phosphohydrolase (R_rxn10265), EC 3.1.3.27
   H2O + pgpi17 → H+ + Phosphate + pgi17  (cytosol)
   Genes: Psychrobacter_sp._S40_bc35__testmultiplegenomes.RAST.CDS.848

153. anteisoheptadecanoyl CDPdiacylglycerol sn glycerol 3 phosphate 3 phosphatidyltransferase (R_rxn10260), EC 2.7.8.5
   Glycerol 3-phosphate + cdpdaihpdecg ⇌ CMP + pgpai17  (cytosol)
   Genes: Psychrobacter_sp._S40_bc35__testmultiplegenomes.RAST.CDS.1286

154. anteisoheptadecanoyl Phosphatidylglycerophosphate phosphohydrolase (R_rxn10266), EC 3.1.3.27
   H2O + pgpai17 → H+ + Phosphate + pgai17  (cytosol)
   Genes: Psychrobacter_sp._S40_bc35__testmultiplegenomes.RAST.CDS.848

155. isotetradecanoyl CDPdiacylglycerol sn glycerol 3 phosphate 3 phosphatidyltransferase (R_rxn10261), EC 2.7.8.5
   Glycerol 3-phosphate + cdpditdecg ⇌ CMP + pgpi14  (cytosol)
   Genes: Psychrobacter_sp._S40_bc35__testmultiplegenomes.RAST.CDS.1286

156. isotetradecanoyl Phosphatidylglycerophosphate phosphohydrolase (R_rxn10267), EC 3.1.3.27
   H2O + pgpi14 → H+ + Phosphate + pgi14  (cytosol)
   Genes: Psychrobacter_sp._S40_bc35__testmultiplegenomes.RAST.CDS.848

157. isopentadecanoyl CDPdiacylglycerol sn glycerol 3 phosphate 3 phosphatidyltransferase (R_rxn10262), EC 2.7.8.5
   Glycerol 3-phosphate + cdpdipdecg ⇌ CMP + pgpi15  (cytosol)
   Genes: Psychrobacter_sp._S40_bc35__testmultiplegenomes.RAST.CDS.1286

158. isopentadecanoyl Phosphatidylglycerophosphate phosphohydrolase (R_rxn10268), EC 3.1.3.27
   H2O + pgpi15 → H+ + Phosphate + pgi15  (cytosol)
   Genes: Psychrobacter_sp._S40_bc35__testmultiplegenomes.RAST.CDS.848

159. anteisopentadecanoyl CDPdiacylglycerol sn glycerol 3 phosphate 3 phosphatidyltransferase (R_rxn10263), EC 2.7.8.5
   Glycerol 3-phosphate + cdpdaipdecg ⇌ CMP + pgpai15  (cytosol)
   Genes: Psychrobacter_sp._S40_bc35__testmultiplegenomes.RAST.CDS.1286

160. anteisopentadecanoyl Phosphatidylglycerophosphate phosphohydrolase (R_rxn10269), EC 3.1.3.27
   H2O + pgpai15 → H+ + Phosphate + pgai15  (cytosol)
   Genes: Psychrobacter_sp._S40_bc35__testmultiplegenomes.RAST.CDS.848

161. isohexadecanoyl CDPdiacylglycerol sn glycerol 3 phosphate 3 phosphatidyltransferase (R_rxn10264), EC 2.7.8.5
   Glycerol 3-phosphate + cdpdihdecg ⇌ CMP + pgpi16  (cytosol)
   Genes: Psychrobacter_sp._S40_bc35__testmultiplegenomes.RAST.CDS.1286

162. isohexadecanoyl Phosphatidylglycerophosphate phosphohydrolase (R_rxn10270), EC 3.1.3.27
   H2O + pgpi16 → H+ + Phosphate + pgi16  (cytosol)
   Genes: Psychrobacter_sp._S40_bc35__testmultiplegenomes.RAST.CDS.848

163. Phosphatidylserine syntase n C12 0 (R_rxn09205), EC 2.7.8.8
   L-Serine + CDP-1,2-didodecanoylglycerol → 2 H+ + CMP + Phosphatidylserine (didodecanoyl, n-C12:0)  (cytosol)
   Genes: Psychrobacter_sp._S40_bc35__testmultiplegenomes.RAST.CDS.1771

164. Phosphatidylserine decarboxylase n C12 0 (R_rxn09197), EC 4.1.1.65
   2 H+ + Phosphatidylserine (didodecanoyl, n-C12:0) → CO2 + Phosphatidylethanolamine (didodecanoyl, n-C12:0)  (cytosol)
   Genes: Psychrobacter_sp._S40_bc35__testmultiplegenomes.RAST.CDS.610

165. Phosphatidylserine syntase n C14 0 (R_rxn09206), EC 2.7.8.8
   L-Serine + CDP-1,2-ditetradecanoylglycerol → 2 H+ + CMP + Phosphatidylserine (ditetradecanoyl, n-C14:0)  (cytosol)
   Genes: Psychrobacter_sp._S40_bc35__testmultiplegenomes.RAST.CDS.1771

166. Phosphatidylserine decarboxylase n C14 0 (R_rxn09198), EC 4.1.1.65
   2 H+ + Phosphatidylserine (ditetradecanoyl, n-C14:0) → CO2 + Phosphatidylethanolamine (ditetradecanoyl, n-C14:0)  (cytosol)
   Genes: Psychrobacter_sp._S40_bc35__testmultiplegenomes.RAST.CDS.610

167. Phosphatidylserine syntase n C14 1 (R_rxn09207), EC 2.7.8.8
   L-Serine + CDP-1,2-ditetradec-7-enoylglycerol → 2 H+ + CMP + Phosphatidylserine (ditetradec-7-enoyl, n-C14:1)  (cytosol)
   Genes: Psychrobacter_sp._S40_bc35__testmultiplegenomes.RAST.CDS.1771

168. Phosphatidylserine decarboxylase n C14 1 (R_rxn09199), EC 4.1.1.65
   2 H+ + Phosphatidylserine (ditetradec-7-enoyl, n-C14:1) → CO2 + Phosphatidylethanolamine (ditetradec-7-enoyl, n-C14:1)  (cytosol)
   Genes: Psychrobacter_sp._S40_bc35__testmultiplegenomes.RAST.CDS.610

169. Phosphatidylserine syntase n C16 0 (R_rxn09208), EC 2.7.8.8
   L-Serine + CDP-1,2-dihexadecanoylglycerol → 2 H+ + CMP + Phosphatidylserine (dihexadecanoyl, n-C16:0)  (cytosol)
   Genes: Psychrobacter_sp._S40_bc35__testmultiplegenomes.RAST.CDS.1771

170. Phosphatidylserine decarboxylase n C16 0 (R_rxn09200), EC 4.1.1.65
   2 H+ + Phosphatidylserine (dihexadecanoyl, n-C16:0) → CO2 + Phosphatidylethanolamine (dihexadecanoyl, n-C16:0)  (cytosol)
   Genes: Psychrobacter_sp._S40_bc35__testmultiplegenomes.RAST.CDS.610

171. Phosphatidylserine syntase n C16 1 (R_rxn09209), EC 2.7.8.8
   L-Serine + CDP-1,2-dihexadec-9-enoylglycerol → 2 H+ + CMP + Phosphatidylserine (dihexadec-9-enoyl, n-C16:1)  (cytosol)
   Genes: Psychrobacter_sp._S40_bc35__testmultiplegenomes.RAST.CDS.1771

172. Phosphatidylserine decarboxylase n C16 1 (R_rxn09201), EC 4.1.1.65
   2 H+ + Phosphatidylserine (dihexadec-9-enoyl, n-C16:1) → CO2 + Phosphatidylethanolamine (dihexadec-9enoyl, n-C16:1)  (cytosol)
   Genes: Psychrobacter_sp._S40_bc35__testmultiplegenomes.RAST.CDS.610

173. Phosphatidylserine syntase n C18 0 (R_rxn09210), EC 2.7.8.8
   L-Serine + CDP-1,2-dioctadecanoylglycerol → 2 H+ + CMP + Phosphatidylserine (dioctadecanoyl, n-C18:0)  (cytosol)
   Genes: Psychrobacter_sp._S40_bc35__testmultiplegenomes.RAST.CDS.1771

174. Phosphatidylserine decarboxylase n C18 0 (R_rxn09202), EC 4.1.1.65
   2 H+ + Phosphatidylserine (dioctadecanoyl, n-C18:0) → CO2 + Phosphatidylethanolamine (dioctadecanoyl, n-C18:0)  (cytosol)
   Genes: Psychrobacter_sp._S40_bc35__testmultiplegenomes.RAST.CDS.610

175. isoheptadecanoyl CDPdiacylglycerol serine O phosphatidyltransferase (R_rxn10226), EC 2.7.8.8
   L-Serine + cdpdihpdecg → 2 H+ + CMP + psi17  (cytosol)
   Genes: Psychrobacter_sp._S40_bc35__testmultiplegenomes.RAST.CDS.1771

176. isoheptadecanoyl phosphatidylserine decarboxylase (R_rxn10232), EC 4.1.1.65
   2 H+ + psi17 → CO2 + pei17  (cytosol)
   Genes: Psychrobacter_sp._S40_bc35__testmultiplegenomes.RAST.CDS.610

177. anteisoheptadecanoyl CDPdiacylglycerol serine O phosphatidyltransferase (R_rxn10227), EC 2.7.8.8
   L-Serine + cdpdaihpdecg → 2 H+ + CMP + psai17  (cytosol)
   Genes: Psychrobacter_sp._S40_bc35__testmultiplegenomes.RAST.CDS.1771

178. anteisoheptadecanoyl phosphatidylserine decarboxylase (R_rxn10233), EC 4.1.1.65
   2 H+ + psai17 → CO2 + peai17  (cytosol)
   Genes: Psychrobacter_sp._S40_bc35__testmultiplegenomes.RAST.CDS.610

179. isotetradecanoyl CDPdiacylglycerol serine O phosphatidyltransferase (R_rxn10228), EC 2.7.8.8
   L-Serine + cdpditdecg → 2 H+ + CMP + psi14  (cytosol)
   Genes: Psychrobacter_sp._S40_bc35__testmultiplegenomes.RAST.CDS.1771

180. isotetradecanoyl phosphatidylserine decarboxylase (R_rxn10234), EC 4.1.1.65
   2 H+ + psi14 → CO2 + pei14  (cytosol)
   Genes: Psychrobacter_sp._S40_bc35__testmultiplegenomes.RAST.CDS.610

181. isopentadecanoyl CDPdiacylglycerol serine O phosphatidyltransferase (R_rxn10229), EC 2.7.8.8
   L-Serine + cdpdipdecg → 2 H+ + CMP + psi15  (cytosol)
   Genes: Psychrobacter_sp._S40_bc35__testmultiplegenomes.RAST.CDS.1771

182. isopentadecanoyl phosphatidylserine decarboxylase (R_rxn10235), EC 4.1.1.65
   2 H+ + psi15 → CO2 + pei15  (cytosol)
   Genes: Psychrobacter_sp._S40_bc35__testmultiplegenomes.RAST.CDS.610

183. anteisopentadecanoyl CDPdiacylglycerol serine O phosphatidyltransferase (R_rxn10230), EC 2.7.8.8
   L-Serine + cdpdaipdecg → 2 H+ + CMP + psai15  (cytosol)
   Genes: Psychrobacter_sp._S40_bc35__testmultiplegenomes.RAST.CDS.1771

184. anteisopentadecanoyl phosphatidylserine decarboxylase (R_rxn10236), EC 4.1.1.65
   2 H+ + psai15 → CO2 + peai15  (cytosol)
   Genes: Psychrobacter_sp._S40_bc35__testmultiplegenomes.RAST.CDS.610

185. isohexadecanoyl CDPdiacylglycerol serine O phosphatidyltransferase (R_rxn10231), EC 2.7.8.8
   L-Serine + cdpdihdecg → 2 H+ + CMP + psi16  (cytosol)
   Genes: Psychrobacter_sp._S40_bc35__testmultiplegenomes.RAST.CDS.1771

186. isohexadecanoyl phosphatidylserine decarboxylase (R_rxn10237), EC 4.1.1.65
   2 H+ + psi16 → CO2 + pei16  (cytosol)
   Genes: Psychrobacter_sp._S40_bc35__testmultiplegenomes.RAST.CDS.610

187. CDP diacylglycerol synthetase n C14 0 (R_rxn08307), EC 2.7.7.41
   CTP + 1,2-ditetradecanoyl-sn-glycerol 3-phosphate → H+ + Diphosphate + CDP-1,2-ditetradecanoylglycerol  (cytosol)
   Genes: Psychrobacter_sp._S40_bc35__testmultiplegenomes.RAST.CDS.55

188. myristoyl CoA hydrolase (R_rxn08441), EC 3.1.2.2
   H2O + Tetradecanoyl-CoA (n-C14:0CoA) → H+ + CoA + Tetradecanoate (n-C14:0)  (cytosol)
   Genes: Psychrobacter_sp._S40_bc35__testmultiplegenomes.RAST.CDS.688

189. 3 Oxooctodecanoyl ACP malonyl acyl carrier protein C acyltransferase decarboxylating (R_rxn05460), EC 2.3.1.0
   Palmitoyl-ACP (n-C16:0ACP) + Malonyl-[acyl-carrier protein] → CO2 + ACP + 3ooctdecACP  (cytosol)
   Genes: Psychrobacter_sp._S40_bc35__testmultiplegenomes.RAST.CDS.574 or Psychrobacter_sp._S40_bc35__testmultiplegenomes.RAST.CDS.669

190. 3 Hydroxyoctodecanoyl ACP NADP plus oxidoreductase (R_rxn05461), EC 1.1.1.0
   H+ + NADPH + 3ooctdecACP ⇌ NADP+ + 3hoctdecACP  (cytosol)
   Genes: Psychrobacter_sp._S40_bc35__testmultiplegenomes.RAST.CDS.1724

191. trans Octodec 2 enoyl ACP hydro lyase (R_rxn05462), EC 4.2.1.0
   3hoctdecACP ⇌ H2O + Trans-octadec-2-enoyl-[acyl-carrier protein]  (cytosol)
   Genes: Psychrobacter_sp._S40_bc35__testmultiplegenomes.RAST.CDS.49

192. 3 hydroxyacyl acyl carrier protein dehydratase n C18 0 (R_rxn07979), EC 4.2.1.61
   (R)-3-Hydroxyoctadecanoyl-[acyl-carrier protein] ⇌ H2O + Trans-octadec-2-enoyl-[acyl-carrier protein]  (cytosol)
   Genes: Psychrobacter_sp._S40_bc35__testmultiplegenomes.RAST.CDS.49

193. enoyl acyl carrier protein reductase NADH n C18 0 (R_rxn08396), EC 1.3.1.9
   H+ + NADH + Trans-octadec-2-enoyl-[acyl-carrier protein] ⇌ NAD+ + Octadecanoyl-ACP (n-C18:0ACP)  (cytosol)
   Genes: Psychrobacter_sp._S40_bc35__testmultiplegenomes.RAST.CDS.2469

194. aldehyde dehydrogenase glyoxylate NAD (R_rxn05734)
   H2O + NAD+ + Glyoxylate ⇌ 2 H+ + NADH + Oxalate  (cytosol)
   Genes: Psychrobacter_sp._S40_bc35__testmultiplegenomes.RAST.CDS.2831 or Psychrobacter_sp._S40_bc35__testmultiplegenomes.RAST.CDS.148 or Psychrobacter_sp._S40_bc35__testmultiplegenomes.RAST.CDS.2272 or Psychrobacter_sp._S40_bc35__testmultiplegenomes.RAST.CDS.2332

195. aldehyde dehydrogenase aminoacetaldehyde NAD (R_rxn05735)
   H2O + NAD+ + Aminoacetaldehyde → 2 H+ + NADH + Glycine  (cytosol)
   Genes: Psychrobacter_sp._S40_bc35__testmultiplegenomes.RAST.CDS.2332 or Psychrobacter_sp._S40_bc35__testmultiplegenomes.RAST.CDS.148 or Psychrobacter_sp._S40_bc35__testmultiplegenomes.RAST.CDS.2831 or Psychrobacter_sp._S40_bc35__testmultiplegenomes.RAST.CDS.2272

196. methionyl aminopeptidase (R_rxn12634)
   H2O + L glycinylglutamate ⇌ L-Glutamate + Glycine  (cytosol)
   Genes: Psychrobacter_sp._S40_bc35__testmultiplegenomes.RAST.CDS.1603 or Psychrobacter_sp._S40_bc35__testmultiplegenomes.RAST.CDS.2360 or Psychrobacter_sp._S40_bc35__testmultiplegenomes.RAST.CDS.1063

197. 10 Formyltetrahydrofolate L glutamate ligase ADP forming (R_rxn01210), EC 6.3.2.12, 6.3.2.17
   ATP + L-Glutamate + 10-Formyltetrahydrofolate → H+ + ADP + Phosphate + 10-Formyltetrahydrofolyl L-glutamate  (cytosol)
   Genes: Psychrobacter_sp._S40_bc35__testmultiplegenomes.RAST.CDS.1652 and Psychrobacter_sp._S40_bc35__testmultiplegenomes.RAST.CDS.1652

198. gamma glutamyltranspeptidase family protein (R_rxn02792), EC 2.3.2.2
   H+ + L-Glutamate + L-3-Cyanoalanine → H2O + CO2 + Gamma-Glutamyl-3-aminopropiononitrile  (cytosol)
   Genes: Psychrobacter_sp._S40_bc35__testmultiplegenomes.RAST.CDS.2659

199. methionyl aminopeptidase (R_rxn12640)
   H2O + alaglu ⇌ L-Glutamate + L-Alanine  (cytosol)
   Genes: Psychrobacter_sp._S40_bc35__testmultiplegenomes.RAST.CDS.1603 or Psychrobacter_sp._S40_bc35__testmultiplegenomes.RAST.CDS.2360 or Psychrobacter_sp._S40_bc35__testmultiplegenomes.RAST.CDS.1063

200. RXN0 6975c (R_rxn12633), EC 3.4.13.18
   H2O + alaasp ⇌ L-Alanine + L-Aspartate  (cytosol)
   Genes: Psychrobacter_sp._S40_bc35__testmultiplegenomes.RAST.CDS.1603 or Psychrobacter_sp._S40_bc35__testmultiplegenomes.RAST.CDS.2360 or Psychrobacter_sp._S40_bc35__testmultiplegenomes.RAST.CDS.1063

201. methionyl aminopeptidase (R_rxn12636)
   H2O + H+ + metala ⇌ L-Methionine + L-Alanine  (cytosol)
   Genes: Psychrobacter_sp._S40_bc35__testmultiplegenomes.RAST.CDS.1603 or Psychrobacter_sp._S40_bc35__testmultiplegenomes.RAST.CDS.2360 or Psychrobacter_sp._S40_bc35__testmultiplegenomes.RAST.CDS.1063

202. RXN0 6976c (R_rxn12639), EC 3.4.13.18
   H2O + alagln ⇌ L-Glutamine + L-Alanine  (cytosol)
   Genes: Psychrobacter_sp._S40_bc35__testmultiplegenomes.RAST.CDS.1603 or Psychrobacter_sp._S40_bc35__testmultiplegenomes.RAST.CDS.2360 or Psychrobacter_sp._S40_bc35__testmultiplegenomes.RAST.CDS.1063

203. RXN0 6977c (R_rxn12641), EC 3.4.13.18
   H2O + L-alanylglycine ⇌ L-Alanine + Glycine  (cytosol)
   Genes: Psychrobacter_sp._S40_bc35__testmultiplegenomes.RAST.CDS.1603 or Psychrobacter_sp._S40_bc35__testmultiplegenomes.RAST.CDS.2360 or Psychrobacter_sp._S40_bc35__testmultiplegenomes.RAST.CDS.1063

204. RXN0 6978c (R_rxn12642), EC 3.4.13.18
   H2O + L alaninylhistidine ⇌ L-Alanine + L-Histidine  (cytosol)
   Genes: Psychrobacter_sp._S40_bc35__testmultiplegenomes.RAST.CDS.1603 or Psychrobacter_sp._S40_bc35__testmultiplegenomes.RAST.CDS.2360 or Psychrobacter_sp._S40_bc35__testmultiplegenomes.RAST.CDS.1063

205. methionyl aminopeptidase (R_rxn12644)
   H2O + L alaninylthreonine ⇌ L-Alanine + L-Threonine  (cytosol)
   Genes: Psychrobacter_sp._S40_bc35__testmultiplegenomes.RAST.CDS.1603 or Psychrobacter_sp._S40_bc35__testmultiplegenomes.RAST.CDS.2360 or Psychrobacter_sp._S40_bc35__testmultiplegenomes.RAST.CDS.1063

206. RXN0 6974c (R_rxn12635), EC 3.4.13.18
   H2O + L Glycinylmethionine ⇌ L-Methionine + Glycine  (cytosol)
   Genes: Psychrobacter_sp._S40_bc35__testmultiplegenomes.RAST.CDS.1603 or Psychrobacter_sp._S40_bc35__testmultiplegenomes.RAST.CDS.2360 or Psychrobacter_sp._S40_bc35__testmultiplegenomes.RAST.CDS.1063

207. RXN0 6987c (R_rxn12637), EC 3.4.13.18
   H2O + glyasp ⇌ L-Aspartate + Glycine  (cytosol)
   Genes: Psychrobacter_sp._S40_bc35__testmultiplegenomes.RAST.CDS.1603 or Psychrobacter_sp._S40_bc35__testmultiplegenomes.RAST.CDS.2360 or Psychrobacter_sp._S40_bc35__testmultiplegenomes.RAST.CDS.1063